2-Oxocarboxylic acid metabolism - Salmonella enterica subsp. enterica serovar Typhimurium 14028S
KEGG pathway seo01210
Organism: Salmonella enterica subsp. enterica serovar Typhimurium 14028S (Prokaryotes > Bacteria > Enterobacteria > Salmonella)
Derived from the reference map by orthology, which does not show that the pathway is active here.
Class: Pathway map

2-Oxocarboxylic acids, also called 2-oxo acids and alpha-keto acids, are the most elementary set of metabolites that includes pyruvate (2-oxopropanoate), 2-oxobutanoate, oxaloacetate (2-oxosuccinate) and 2-oxoglutarate. This diagram illustrates the architecture of chain extension and modification reaction modules for 2-oxocarboxylic acids. The chain extension module RM001 is a tricarboxylic pathway where acetyl-CoA derived carbon is used to extend the chain length by one. The chain modification modules RM002 (including RM032) and RM033, together with a reductive amination step (RC00006 or RC00036), generate basic and branched-chain amino acids, respectively. The modification module RM030 is used in the biosynthesis of glucosinolates, a class of plant secondary metabolites, for conversion to oxime followed by addition of thio-glucose moiety. Furthermore, the chain extension from 2-oxoadipate to 2-oxosuberate is followed by coenzyme B biosynthesis in methonogenic archaea.

Valine/isoleucine biosynthesis, pyruvate => valine / 2-oxobutanoate => isoleucine (module M00019, complete in this genome)
Step 1: Pyruvate => (S)-2-Acetolactate. (S)-2-Acetolactate + CO2 <=> 2 Pyruvate (R00226, EC 2.2.1.6). Catalysed by acetolactate synthase I/II/III large subunit: ilvI (STM14_0139), ilvB (STM14_4577), ilvG (STM14_4698); acetolactate synthase I/III small subunit: ilvH (STM14_0140), ilvN (STM14_4576); acetolactate synthase II small subunit: ilvM (STM14_4699).
Step 2: (S)-2-Acetolactate <=> 3-Hydroxy-3-methyl-2-oxobutanoic acid (R05071, EC 1.1.1.86). Catalysed by ketol-acid reductoisomerase: ilvC (STM14_4706).
Step 3: 3-Hydroxy-3-methyl-2-oxobutanoic acid => (R)-2,3-Dihydroxy-3-methylbutanoate. (R)-2,3-Dihydroxy-3-methylbutanoate + NADP+ <=> 3-Hydroxy-3-methyl-2-oxobutanoic acid + NADPH + H+ (R04440, EC 1.1.1.86). Catalysed by ketol-acid reductoisomerase: ilvC.
* Alternative to steps 2-3: (S)-2-Acetolactate => (R)-2,3-Dihydroxy-3-methylbutanoate. (R)-2,3-Dihydroxy-3-methylbutanoate + NADP+ <=> (S)-2-Acetolactate + NADPH + H+ (R04439, EC 1.1.1.86). Catalysed by ketol-acid reductoisomerase: ilvC.
Step 4: (R)-2,3-Dihydroxy-3-methylbutanoate => 3-Methyl-2-oxobutanoic acid. (R)-2,3-Dihydroxy-3-methylbutanoate <=> 3-Methyl-2-oxobutanoic acid + H2O (R04441, EC 4.2.1.9). Catalysed by dihydroxy-acid dehydratase: STM14_4251, ilvD (STM14_4701).
Step 5: 3-Methyl-2-oxobutanoic acid <=> L-Valine. L-Valine + 2-Oxoglutarate <=> 3-Methyl-2-oxobutanoic acid + L-Glutamate (R01214, EC 2.6.1.42). Catalysed by branched-chain amino acid aminotransferase: ilvE (STM14_4700).
Step 6: New starting compound: 2-Oxobutanoate => (S)-2-Aceto-2-hydroxybutanoate. Pyruvate + 2-Oxobutanoate <=> (S)-2-Aceto-2-hydroxybutanoate + CO2 (R08648, EC 2.2.1.6). Catalysed by acetolactate synthase I/II/III large subunit: ilvI, ilvB, ilvG; acetolactate synthase I/III small subunit: ilvH, ilvN; acetolactate synthase II small subunit: ilvM.
Step 7: (S)-2-Aceto-2-hydroxybutanoate <=> (R)-3-Hydroxy-3-methyl-2-oxopentanoate (R05069, EC 1.1.1.86). Catalysed by ketol-acid reductoisomerase: ilvC.
Step 8: (R)-3-Hydroxy-3-methyl-2-oxopentanoate => (R)-2,3-Dihydroxy-3-methylpentanoate. (R)-2,3-Dihydroxy-3-methylpentanoate + NADP+ <=> (R)-3-Hydroxy-3-methyl-2-oxopentanoate + NADPH + H+ (R05068, EC 1.1.1.86). Catalysed by ketol-acid reductoisomerase: ilvC.
Step 9: (R)-2,3-Dihydroxy-3-methylpentanoate => (S)-3-Methyl-2-oxopentanoic acid. (R)-2,3-Dihydroxy-3-methylpentanoate <=> (S)-3-Methyl-2-oxopentanoic acid + H2O (R05070, EC 4.2.1.9). Catalysed by dihydroxy-acid dehydratase: STM14_4251, ilvD.
Step 10: (S)-3-Methyl-2-oxopentanoic acid <=> L-Isoleucine. L-Isoleucine + 2-Oxoglutarate <=> (S)-3-Methyl-2-oxopentanoic acid + L-Glutamate (R02199, EC 2.6.1.42). Catalysed by branched-chain amino acid aminotransferase: ilvE.

Citrate cycle, first carbon oxidation, oxaloacetate => 2-oxoglutarate (module M00010, complete in this genome)
Step 1: Oxaloacetate + Acetyl-CoA => Citrate. Citrate + CoA <=> Acetyl-CoA + H2O + Oxaloacetate (R00351, EC 2.3.3.1, 2.3.3.5). Catalysed by citrate synthase: gltA (STM14_0849); 2-methylcitrate synthase: prpC (STM14_0432).
Step 2: Citrate => Isocitrate. Citrate <=> cis-Aconitate + H2O (R01325, EC 4.2.1.3). Catalysed by aconitate hydratase: acnA (STM14_2070); aconitate hydratase 2 / 2-methylisocitrate dehydratase: acnB (STM14_0190). Then: Isocitrate <=> cis-Aconitate + H2O (R01900, EC 4.2.1.3). Catalysed by aconitate hydratase: acnA; aconitate hydratase 2 / 2-methylisocitrate dehydratase: acnB. Alternatively: Citrate <=> Isocitrate (R01324, EC 4.2.1.3). Catalysed by aconitate hydratase: acnA; aconitate hydratase 2 / 2-methylisocitrate dehydratase: acnB.
Step 3: Isocitrate => 2-Oxoglutarate. Isocitrate + NADP+ <=> Oxalosuccinate + NADPH + H+ (R01899, EC 1.1.1.42). Catalysed by isocitrate dehydrogenase: icdA (STM14_1416), STM14_1485. Then: Oxalosuccinate <=> 2-Oxoglutarate + CO2 (R00268, EC 1.1.1.42). Catalysed by isocitrate dehydrogenase: icdA, STM14_1485. Alternatively: Isocitrate + NADP+ <=> 2-Oxoglutarate + CO2 + NADPH + H+ (R00267, EC 1.1.1.42). Catalysed by isocitrate dehydrogenase: icdA, STM14_1485.

Ornithine biosynthesis, glutamate => ornithine (module M00028, complete in this genome)
Step 1: L-Glutamate => N-Acetyl-L-glutamate. Acetyl-CoA + L-Glutamate <=> CoA + N-Acetyl-L-glutamate (R00259, EC 2.3.1.1). Catalysed by amino-acid N-acetyltransferase: argA (STM14_3607).
Step 2: N-Acetyl-L-glutamate => N-Acetyl-L-glutamate 5-phosphate. ATP + N-Acetyl-L-glutamate <=> ADP + N-Acetyl-L-glutamate 5-phosphate (R02649, EC 2.7.2.8). Catalysed by acetylglutamate kinase: argB (STM14_4957).
Step 3: N-Acetyl-L-glutamate 5-phosphate => N-Acetyl-L-glutamate 5-semialdehyde. N-Acetyl-L-glutamate 5-semialdehyde + Orthophosphate + NADP+ <=> N-Acetyl-L-glutamate 5-phosphate + NADPH + H+ (R03443, EC 1.2.1.38). Catalysed by N-acetyl-gamma-glutamyl-phosphate reductase: argC (STM14_4956).
Step 4: N-Acetyl-L-glutamate 5-semialdehyde => N-Acetylornithine. N-Acetylornithine + 2-Oxoglutarate <=> N-Acetyl-L-glutamate 5-semialdehyde + L-Glutamate (R02283, EC 2.6.1.11). Catalysed by acetylornithine/N-succinyldiaminopimelate aminotransferase: argD_2 (STM14_4175).
Step 5: N-Acetylornithine => L-Ornithine. N-Acetylornithine + H2O <=> Acetate + L-Ornithine (R00669, EC 3.5.1.16). Catalysed by acetylornithine deacetylase: argE (STM14_4955).

Leucine biosynthesis, 2-oxoisovalerate => 2-oxoisocaproate (module M00432, complete in this genome)
Step 1: 3-Methyl-2-oxobutanoic acid + Acetyl-CoA => alpha-Isopropylmalate. alpha-Isopropylmalate + CoA <=> Acetyl-CoA + 3-Methyl-2-oxobutanoic acid + H2O (R01213, EC 2.3.3.13). Catalysed by 2-isopropylmalate synthase: leuA (STM14_0134).
Step 2: alpha-Isopropylmalate => (2R,3S)-3-Isopropylmalate. alpha-Isopropylmalate <=> 2-Isopropylmaleate + H2O (R03968, EC 4.2.1.33). Catalysed by 3-isopropylmalate/(R)-2-methylmalate dehydratase large subunit: leuC (STM14_0132), STM14_0385; 3-isopropylmalate/(R)-2-methylmalate dehydratase small subunit: leuD (STM14_0131), STM14_0386. Then: (2R,3S)-3-Isopropylmalate <=> 2-Isopropylmaleate + H2O (R04001, EC 4.2.1.33). Catalysed by 3-isopropylmalate/(R)-2-methylmalate dehydratase large subunit: leuC, STM14_0385; 3-isopropylmalate/(R)-2-methylmalate dehydratase small subunit: leuD, STM14_0386.
Step 3: (2R,3S)-3-Isopropylmalate => 4-Methyl-2-oxopentanoate. (2R,3S)-3-Isopropylmalate + NAD+ <=> (2S)-2-Isopropyl-3-oxosuccinate + NADH + H+ (R04426, EC 1.1.1.85). Catalysed by 3-isopropylmalate dehydrogenase: leuB (STM14_0133). Then: 4-Methyl-2-oxopentanoate + CO2 <=> (2S)-2-Isopropyl-3-oxosuccinate (R01652). Non-enzymatic.

Pyruvate oxidation, pyruvate => acetyl-CoA (module M00307, complete in this genome)
Step 1: Pyruvate + Thiamin diphosphate => 2-(alpha-Hydroxyethyl)thiamine diphosphate. Pyruvate + Thiamin diphosphate <=> 2-(alpha-Hydroxyethyl)thiamine diphosphate + CO2 (R00014, EC 1.2.4.1, 2.2.1.6). Catalysed by pyruvate dehydrogenase E1 component: aceE (STM14_0183); acetolactate synthase I/II/III large subunit: ilvI, ilvB, ilvG; acetolactate synthase I/III small subunit: ilvH, ilvN; acetolactate synthase II small subunit: ilvM.
Step 2: 2-(alpha-Hydroxyethyl)thiamine diphosphate + Enzyme N6-(lipoyl)lysine <=> [Dihydrolipoyllysine-residue acetyltransferase] S-acetyldihydrolipoyllysine + Thiamin diphosphate (R03270, EC 1.2.4.1). Catalysed by pyruvate dehydrogenase E1 component: aceE.
Step 3: [Dihydrolipoyllysine-residue acetyltransferase] S-acetyldihydrolipoyllysine => Acetyl-CoA + Enzyme N6-(dihydrolipoyl)lysine. Acetyl-CoA + Enzyme N6-(dihydrolipoyl)lysine <=> CoA + [Dihydrolipoyllysine-residue acetyltransferase] S-acetyldihydrolipoyllysine (R02569, EC 2.3.1.12). Catalysed by pyruvate dehydrogenase E2 component (dihydrolipoyllysine-residue acetyltransferase): aceF (STM14_0184).
* Alternative to steps 1-3: Pyruvate => Acetyl-CoA. Pyruvate + CoA + NAD+ <=> Acetyl-CoA + CO2 + NADH + H+ (R00209, EC 1.2.1.104). Catalysed by pyruvate dehydrogenase E1 component: aceE; dihydrolipoyl dehydrogenase: lpdA (STM14_0185); pyruvate dehydrogenase E2 component (dihydrolipoyllysine-residue acetyltransferase): aceF. Alternatively: 2 Reduced ferredoxin + Acetyl-CoA + CO2 + 2 H+ <=> 2 Oxidized ferredoxin + Pyruvate + CoA (R01196, EC 1.2.7.1). Catalysed by pyruvate-ferredoxin/flavodoxin oxidoreductase: nifJ (STM14_1995). Alternatively: Pyruvate + CoA + Oxidized flavodoxin <=> Acetyl-CoA + CO2 + Reduced flavodoxin (R10866, EC 1.2.8.1). Catalysed by pyruvate-ferredoxin/flavodoxin oxidoreductase: nifJ.
Step 4: Enzyme N6-(dihydrolipoyl)lysine => Enzyme N6-(lipoyl)lysine. Enzyme N6-(dihydrolipoyl)lysine + NAD+ <=> Enzyme N6-(lipoyl)lysine + NADH + H+ (R07618, EC 1.8.1.4). Catalysed by dihydrolipoyl dehydrogenase: lpdA.

Isoleucine biosynthesis, pyruvate => 2-oxobutanoate (module M00535, partly present)
Step 1: Pyruvate => (R)-2-Methylmalate. Reaction R07399. No gene is listed for this step.
Step 2: (R)-2-Methylmalate => 2-Methylmaleate. (R)-2-Methylmalate <=> 2-Methylmaleate + H2O (R03896, EC 4.2.1.35). Catalysed by 3-isopropylmalate/(R)-2-methylmalate dehydratase large subunit: leuC, STM14_0385; 3-isopropylmalate/(R)-2-methylmalate dehydratase small subunit: leuD, STM14_0386.
Step 3: 2-Methylmaleate => D-erythro-3-Methylmalate. 2-Methylmaleate + H2O <=> D-erythro-3-Methylmalate (R03898, EC 4.2.1.35). Catalysed by 3-isopropylmalate/(R)-2-methylmalate dehydratase large subunit: leuC, STM14_0385; 3-isopropylmalate/(R)-2-methylmalate dehydratase small subunit: leuD, STM14_0386.
Step 4: D-erythro-3-Methylmalate => 2-Oxobutanoate. 2-Oxobutanoate + CO2 + NADH + H+ <=> D-erythro-3-Methylmalate + NAD+ (R00994, EC 1.1.1.85). Catalysed by 3-isopropylmalate dehydrogenase: leuB.

Further reactions
* L-Aspartate => 4-Phospho-L-aspartate. ATP + L-Aspartate <=> ADP + 4-Phospho-L-aspartate (R00480, EC 2.7.2.4). Catalysed by aspartate kinase: lysC (STM14_5074).
* 4-Phospho-L-aspartate => L-Aspartate 4-semialdehyde. L-Aspartate 4-semialdehyde + Orthophosphate + NADP+ <=> 4-Phospho-L-aspartate + NADPH + H+ (R02291, EC 1.2.1.11). Catalysed by aspartate-semialdehyde dehydrogenase: asd (STM14_4260).
* 2-Oxoglutarate <=> L-Glutamate. L-Alanine + 2-Oxoglutarate <=> Pyruvate + L-Glutamate (R00258, EC 2.6.1.2). Catalysed by alanine-synthesizing transaminase: yfbQ (STM14_2874).
* Links 2-Oxoglutarate + L-Phenylalanine and L-Glutamate + Phenylpyruvate. L-Phenylalanine + 2-Oxoglutarate <=> Phenylpyruvate + L-Glutamate (R00694, EC 2.6.1.1). Catalysed by aspartate aminotransferase: aspC (STM14_1128).
* Links 2-Oxoglutarate + L-Tyrosine and L-Glutamate + 3-(4-Hydroxyphenyl)pyruvate. L-Tyrosine + 2-Oxoglutarate <=> 3-(4-Hydroxyphenyl)pyruvate + L-Glutamate (R00734, EC 2.6.1.1). Catalysed by aspartate aminotransferase: aspC.
* 2-Oxoglutarate => Succinyl-CoA. 2-Oxoglutarate + CoA + NAD+ <=> Succinyl-CoA + CO2 + NADH + H+ (R08549, EC 1.2.1.105). Catalysed by 2-oxoglutarate dehydrogenase E1 component: kgd (STM14_0855); dihydrolipoyl dehydrogenase: lpdA; 2-oxoglutarate dehydrogenase E2 component (dihydrolipoamide succinyltransferase): sucB (STM14_0856).
* 2-Oxoadipate => Glutaryl-CoA. 2-Oxoadipate + CoA + NAD+ <=> Glutaryl-CoA + CO2 + NADH + H+ (R01933, EC 1.2.1.-). Catalysed by dihydrolipoyl dehydrogenase: lpdA; 2-oxoglutarate dehydrogenase E2 component (dihydrolipoamide succinyltransferase): sucB.
* 3-Methyl-2-oxobutanoic acid => 2-Methylpropanoyl-CoA. 3-Methyl-2-oxobutanoic acid + CoA + NAD+ <=> 2-Methylpropanoyl-CoA + CO2 + NADH + H+ (R01210, EC 1.2.1.25). Catalysed by dihydrolipoyl dehydrogenase: lpdA.
* 2-Oxobutanoate <=> (S)-2-Aminobutanoate. (S)-2-Aminobutanoate + 2-Oxoglutarate <=> 2-Oxobutanoate + L-Glutamate (R10991, EC 2.6.1.42). Catalysed by branched-chain amino acid aminotransferase: ilvE.
* (S)-3-Methyl-2-oxopentanoic acid => (S)-2-Methylbutanoyl-CoA. (S)-3-Methyl-2-oxopentanoic acid + CoA + NAD+ <=> (S)-2-Methylbutanoyl-CoA + CO2 + NADH + H+ (R03171, EC 1.2.1.25). Catalysed by dihydrolipoyl dehydrogenase: lpdA.
* Oxaloacetate <=> L-Aspartate. L-Aspartate + 2-Oxoglutarate <=> Oxaloacetate + L-Glutamate (R00355, EC 2.6.1.1). Catalysed by aspartate aminotransferase: aspC.
* alpha-Isopropylmalate => (2R,3S)-3-Isopropylmalate. (2R,3S)-3-Isopropylmalate <=> alpha-Isopropylmalate (R10170, EC 4.2.1.33). Catalysed by 3-isopropylmalate/(R)-2-methylmalate dehydratase large subunit: leuC, STM14_0385; 3-isopropylmalate/(R)-2-methylmalate dehydratase small subunit: leuD, STM14_0386.
* (2R,3S)-3-Isopropylmalate => 4-Methyl-2-oxopentanoate. (2R,3S)-3-Isopropylmalate + NAD+ <=> 4-Methyl-2-oxopentanoate + CO2 + NADH + H+ (R10052, EC 1.1.1.85). Catalysed by 3-isopropylmalate dehydrogenase: leuB.
* 4-Methyl-2-oxopentanoate <=> L-Leucine. L-Leucine + 2-Oxoglutarate <=> 4-Methyl-2-oxopentanoate + L-Glutamate (R01090, EC 2.6.1.42). Catalysed by branched-chain amino acid aminotransferase: ilvE.
* 4-Methyl-2-oxopentanoate => 3-Methylbutanoyl-CoA. 4-Methyl-2-oxopentanoate + CoA + NAD+ <=> 3-Methylbutanoyl-CoA + CO2 + NADH + H+ (R01651, EC 1.2.1.25). Catalysed by dihydrolipoyl dehydrogenase: lpdA.
* 2-(2'-Methylthio)ethylmalic acid <=> 3-(2'-Methylthio)ethylmalic acid (R08620, EC 4.2.1.170). Catalysed by 3-isopropylmalate/(R)-2-methylmalate dehydratase large subunit: leuC, STM14_0385.
* Links 2-Oxo-5-methylthiopentanoic acid and Homomethionine. 2-Oxo-5-methylthiopentanoic acid + L-Amino acid <=> Homomethionine + 2-Oxo acid (R08622, EC 2.6.1.-). Catalysed by branched-chain amino acid aminotransferase: ilvE.
* 2-(3'-Methylthio)propylmalic acid <=> 3-(3'-Methylthio)propylmalic acid (R08624, EC 4.2.1.170). Catalysed by 3-isopropylmalate/(R)-2-methylmalate dehydratase large subunit: leuC, STM14_0385.
* Links 2-Oxo-6-methylthiohexanoic acid and Dihomomethionine. 2-Oxo-6-methylthiohexanoic acid + L-Amino acid <=> Dihomomethionine + 2-Oxo acid (R08626, EC 2.6.1.-). Catalysed by branched-chain amino acid aminotransferase: ilvE.
* 2-(4'-Methylthio)butylmalic acid <=> 3-(4'-Methylthio)butylmalic acid (R08628, EC 4.2.1.170). Catalysed by 3-isopropylmalate/(R)-2-methylmalate dehydratase large subunit: leuC, STM14_0385.
* 2-(5'-Methylthio)pentylmalic acid <=> 3-(5'-Methylthio)pentylmalic acid (R08634, EC 4.2.1.170). Catalysed by 3-isopropylmalate/(R)-2-methylmalate dehydratase large subunit: leuC, STM14_0385.
* 2-(6'-Methylthio)hexylmalic acid <=> 3-(6'-Methylthio)hexylmalic acid (R08641, EC 4.2.1.170). Catalysed by 3-isopropylmalate/(R)-2-methylmalate dehydratase large subunit: leuC, STM14_0385.
* 2-(7'-Methylthio)heptylmalic acid <=> 3-(7'-Methylthio)heptylmalic acid (R08645, EC 4.2.1.170). Catalysed by 3-isopropylmalate/(R)-2-methylmalate dehydratase large subunit: leuC, STM14_0385.

Modules complete in this genome
* Valine/isoleucine biosynthesis, pyruvate => valine / 2-oxobutanoate => isoleucine (M00019)
* Ornithine biosynthesis, glutamate => ornithine (M00028)
* Citrate cycle, first carbon oxidation, oxaloacetate => 2-oxoglutarate (M00010)
* Citrate cycle, second carbon oxidation, 2-oxoglutarate => oxaloacetate (M00011)
* Leucine biosynthesis, 2-oxoisovalerate => 2-oxoisocaproate (M00432)
* Pyruvate oxidation, pyruvate => acetyl-CoA (M00307)

Related pathways
* Citrate cycle (TCA cycle); Arginine biosynthesis; Alanine, aspartate and glutamate metabolism; Glycine, serine and threonine metabolism; Cysteine and methionine metabolism; Valine, leucine and isoleucine biosynthesis; Lysine biosynthesis; Lysine degradation; Pyruvate metabolism; Propanoate metabolism; Methane metabolism
